Purine metabolism in Lactobacillus helveticus
Subsystem of Lactobacillus helveticus CIRM-BIA 953 (Tjmoutinho/Lactobacillus), a genome-scale metabolic model of Lactobacillus helveticus. It holds 51 reactions and 44 genes.
The model file names no subsystems; reactions are grouped by the subsystem or pathway that their identifiers have in BiGG, VMH, KEGG or MetaCyc, so a group may be only a fragment of its pathway.

- H2O + ATP => ADP + Phosphate + H+ in the cytosol. ATP phosphohydrolase (protein-secreting) (EC 3.6.1.15, 3.6.1.3, 3.6.1.5), encoded by 1226335_._3_._peg_._590.
- H2O + Guanosine 3',5'-bis(diphosphate) => PPi + GDP in the cytosol. guanosine-3',5'-bis(diphosphate) 3'-diphosphohydrolase (EC 3.1.7.2), encoded by 1226335_._3_._peg_._2577.
- ATP + AMP + H+ <=> 2 ADP in the cytosol. ATP:AMP phosphotransferase (EC 2.7.4.3), encoded by 1226335_._3_._peg_._397.
- GTP + trdrd => H2O + dGTP + trdox in the cytosol. 2'-Deoxyguanosine 5'-triphosphate:oxydized-thioredoxin 2'-oxidoreductase (EC 1.17.4.2), encoded by 1226335_._3_._peg_._1524.
- 5-Hydroxy-2-oxo-4-ureido-2,5-dihydro-1H-imidazole-5-carboxylate => CO2 + (R)-Allantoin in the cytosol. rxn04457, no gene assigned.
- H2O + L-Glutamine + PRPP => PPi + L-Glutamate + H+ + 5-Phosphoribosylamine in the cytosol. 5-phosphoribosylamine:diphosphate phospho-alpha-D-ribosyltransferase (glutamate-amidating) (EC 2.4.2.14), encoded by 1226335_._3_._peg_._2192.
- ATP + Glycine + 5-Phosphoribosylamine => ADP + Phosphate + H+ + GAR in the cytosol. 5-Phospho-D-ribosylamine:glycine ligase (ADP-forming) (EC 6.3.4.13), encoded by 1226335_._3_._peg_._2188.
- 10-Formyltetrahydrofolate + GAR <=> H+ + Tetrahydrofolate + N-Formyl-GAR in the cytosol. 10-Formyltetrahydrofolate:5'-phosphoribosylglycinamide formyltransferase (EC 2.1.2.2), encoded by 1226335_._3_._peg_._2190 or 1226335_._3_._peg_._2190.
- 10-Formyltetrahydrofolate + AICAR <=> Tetrahydrofolate + FAICAR in the cytosol. 10-Formyltetrahydrofolate:5'-phosphoribosyl-5-amino-4-imidazolecarboxamide formyltransferase (EC 2.1.2.3), encoded by 1226335_._3_._peg_._2189 and 1226335_._3_._peg_._2189.
- H2O + IMP <=> FAICAR in the cytosol. IMP 1,2-hydrolase (decyclizing) (EC 2.1.2.3, 3.5.4.10), encoded by 1226335_._3_._peg_._2189 and 1226335_._3_._peg_._2189.
- H2O + ATP + L-Glutamine + N-Formyl-GAR => ADP + Phosphate + L-Glutamate + H+ + 5'-Phosphoribosylformylglycinamidine in the cytosol. 5'-Phosphoribosylformylglycinamide:L-glutamine amido-ligase (ADP-forming) (EC 6.3.5.3), encoded by 1226335_._3_._peg_._2193 and 1226335_._3_._peg_._2194 and 1226335_._3_._peg_._2195.
- ATP + 5'-Phosphoribosylformylglycinamidine <=> ADP + Phosphate + H+ + AIR in the cytosol. 2-(Formamido)-N1-(5-phosphoribosyl)acetamidine cyclo-ligase (ADP-forming) (EC 6.3.3.1), encoded by 1226335_._3_._peg_._2191 or 1226335_._3_._peg_._2191.
- H2O + AMP => Phosphate + Adenosine in the cytosol. Adenosine 5'-monophosphate phosphohydrolase (EC 3.1.3.5), encoded by 1226335_._3_._peg_._1452 or 1226335_._3_._peg_._2595.
- H2O + Adenosine <=> D-Ribose + Adenine in the cytosol. Adenosine ribohydrolase (EC 3.2.2.1, 3.2.2.7, 3.2.2.8), encoded by 1226335_._3_._peg_._1013.
- H2O + Xanthosine <=> D-Ribose + XAN in the cytosol. Xanthosine ribohydrolase (EC 3.2.2.1, 3.2.2.8), encoded by 1226335_._3_._peg_._1013.
- H2O + Inosine <=> D-Ribose + HYXN in the cytosol. Inosine ribohydrolase (EC 3.2.2.1, 3.2.2.2, 3.2.2.8), encoded by 1226335_._3_._peg_._1013.
- H2O + Guanosine <=> D-Ribose + Guanine in the cytosol. Guanosine ribohydrolase (EC 3.2.2.1, 3.2.2.8), encoded by 1226335_._3_._peg_._1013.
- PRPP + Guanine => PPi + H+ + GMP in the cytosol. GMP:diphosphate 5-phospho-alpha-D-ribosyltransferase (EC 2.4.2.22, 2.4.2.7, 2.4.2.8), encoded by 1226335_._3_._peg_._2554 or 1226335_._3_._peg_._846 or 1226335_._3_._peg_._920.
- NADPH + 2 H+ + GMP => NADP + NH3 + IMP in the cytosol. inosine-5'-phosphate:NADP+ oxidoreductase (aminating) (EC 1.6.6.8, 1.7.1.7), encoded by 1226335_._3_._peg_._2354.
- GTP + L-Aspartate + IMP => Phosphate + GDP + 2 H+ + Adenylosuccinate in the cytosol. IMP:L-aspartate ligase (GDP-forming) (EC 6.3.4.4), encoded by 1226335_._3_._peg_._2353.
- Adenylosuccinate <=> AMP + Fumarate in the cytosol. N6-(1,2-dicarboxyethyl)AMP AMP-lyase (fumarate-forming) (EC 4.3.2.2), encoded by 1226335_._3_._peg_._2352 or 1226335_._3_._peg_._2352.
- SAICAR <=> H+ + Fumarate + AICAR in the cytosol. 1-(5'-Phosphoribosyl)-5-amino-4-(N-succinocarboxamide)-imidazole AMP-lyase (EC 4.3.2.2), encoded by 1226335_._3_._peg_._2352 or 1226335_._3_._peg_._2352.
- H2O + IMP => Phosphate + Inosine in the cytosol. Inosine 5'-monophosphate phosphohydrolase (EC 3.1.3.5, 3.1.3.99), encoded by 1226335_._3_._peg_._1452 or 1226335_._3_._peg_._2595.
- H2O + NAD + IMP <=> NADH + H+ + XMP in the cytosol. IMP:NAD+ oxidoreductase (EC 1.1.1.205), encoded by 1226335_._3_._peg_._1398.
- H2O + XMP => Phosphate + Xanthosine in the cytosol. Xanthosine 5'-phosphate phosphohydrolase (EC 3.1.3.5), encoded by 1226335_._3_._peg_._1452 or 1226335_._3_._peg_._2595.
- H2O + GMP => Phosphate + Guanosine in the cytosol. Guanosine 5'-monophosphate phosphohydrolase (EC 3.1.3.5), encoded by 1226335_._3_._peg_._1452 or 1226335_._3_._peg_._2595.
- ATP + H+ + GMP <=> ADP + GDP in the cytosol. ATP:GMP phosphotransferase (EC 2.7.4.8), encoded by 1226335_._3_._peg_._2242 or 1226335_._3_._peg_._2242.
- H2O + H+ + Guanine => NH3 + XAN in the cytosol. Guanine aminohydrolase (EC 3.5.4.3), encoded by 1226335_._3_._peg_._1358.
- PRPP + XAN => PPi + H+ + XMP in the cytosol. XMP:pyrophosphate phosphoribosyltransferase (EC 2.4.2.22, 2.4.2.8), encoded by (1226335_._3_._peg_._2554 or 1226335_._3_._peg_._846 or 1226335_._3_._peg_._920) or 1226335_._3_._peg_._884.
- PRPP + HYXN => PPi + H+ + IMP in the cytosol. IMP:diphosphate phospho-D-ribosyltransferase (EC 2.4.2.8), encoded by 1226335_._3_._peg_._2554 or 1226335_._3_._peg_._846 or 1226335_._3_._peg_._920.
- PRPP + Adenine => PPi + AMP + H+ in the cytosol. AMP:diphosphate phospho-D-ribosyltransferase (EC 2.4.2.7, 2.4.2.8), encoded by 1226335_._3_._peg_._1043 or 1226335_._3_._peg_._1169.
- ATP + Adenosine <=> ADP + AMP + H+ in the cytosol. ATP:adenosine 5'-phosphotransferase (EC 2.7.1.20, 2.7.1.74), encoded by 1226335_._3_._peg_._2178.
- H2O + H+ + Adenosine => NH3 + Inosine in the cytosol. Adenosine aminohydrolase (EC 3.5.4.4), encoded by 1226335_._3_._peg_._1358.
- ATP + L-Aspartate + 5'-Phosphoribosyl-4-carboxy-5-aminoimidazole => ADP + Phosphate + H+ + SAICAR in the cytosol. 1-(5-Phosphoribosyl)-5-amino-4-carboxyimidazole:L-aspartate ligase (ADP-forming) (EC 6.3.2.6), encoded by 1226335_._3_._peg_._2196 or 1226335_._3_._peg_._2191.
- H2O + ADPribose => AMP + 2 H+ + ribose-5-phosphate in the cytosol. ADPribose ribophosphohydrolase (EC 3.6.1.-, 3.6.1.13, 3.6.1.21), encoded by 1226335_._3_._peg_._2317.
- Phosphate + Urate-3-ribonucleoside <=> Urate + Ribose 1-phosphate in the cytosol. urate-3-ribonucleoside:phosphate D-ribosyltransferase (EC 2.4.2.16), encoded by 1226335_._3_._peg_._1731 or 1226335_._3_._peg_._1732.
- ADP + trdrd => H2O + dADP + trdox in the cytosol. 2'-Deoxyadenosine 5'-diphosphate:oxidized-thioredoxin 2'-oxidoreductase (EC 1.17.4.1), encoded by (1226335_._3_._peg_._1442 or 1226335_._3_._peg_._186) and (1226335_._3_._peg_._1443 or 1226335_._3_._peg_._187) and 1226335_._3_._peg_._188.
- ATP + H+ + dAMP <=> ADP + dADP in the cytosol. ATP:dAMP phosphotransferase (EC 2.7.4.11, 2.7.4.3), encoded by 1226335_._3_._peg_._397.
- ATP + GTP <=> AMP + 2 H+ + Guanosine 5'-triphosphate,3'-diphosphate in the cytosol. ATP:GTP 3'-diphosphotransferase (EC 2.7.6.5), encoded by 1226335_._3_._peg_._2577 or 1226335_._3_._peg_._155.
- ATP => PPi + H+ + cAMP in the cytosol. ATP diphosphate-lyase (cyclizing; 3',5'-cyclic-AMP-forming) (EC 4.6.1.1), encoded by 1226335_._3_._peg_._156 or 1226335_._3_._peg_._156.
- H2O + 2',3'-Cyclic AMP => H+ + 3'-AMP in the cytosol. 2',3'-Cyclic AMP 3'-nucleotidohydrolase (EC 3.1.4.16), encoded by 1226335_._3_._peg_._2400.
- H2O + 2',3'-Cyclic GMP => H+ + Gp in the cytosol. 2',3'-Cyclic GMP 3'-nucleotidohydrolase (EC 3.1.4.16), encoded by 1226335_._3_._peg_._2400.
- GDP + trdrd => H2O + dGDP + trdox in the cytosol. 2'-Deoxyguanosine 5'-diphosphate:oxidized-thioredoxin 2'-oxidoreductase (EC 1.17.4.1), encoded by (1226335_._3_._peg_._1442 or 1226335_._3_._peg_._186) and (1226335_._3_._peg_._1443 or 1226335_._3_._peg_._187) and 1226335_._3_._peg_._188.
- ATP + H+ + dGMP <=> ADP + dGDP in the cytosol. ATP:(d)GMP phosphotransferase (EC 2.7.4.12, 2.7.4.8), encoded by 1226335_._3_._peg_._2242 or 1226335_._3_._peg_._2242.
- ATP + CO2 + NH3 <=> ADP + 2 H+ + Carbamoylphosphate in the cytosol. ATP:carbamate phosphotransferase (EC 2.7.2.2), encoded by 1226335_._3_._peg_._1155 or 1226335_._3_._peg_._1156.
- ATP + trdrd => H2O + dATP + trdox in the cytosol. 2'-Deoxyadenosine 5'-triphosphate:oxydized-thioredoxin 2'-oxidoreductase (EC 1.17.4.2), encoded by 1226335_._3_._peg_._1524.
- H2O + dGMP => Phosphate + Deoxyguanosine in the cytosol. 2'-Deoxyguanosine 5'-monophosphate phosphohydrolase (EC 3.1.3.5), encoded by 1226335_._3_._peg_._1452 or 1226335_._3_._peg_._2595.
- ATP + Deoxyguanosine <=> ADP + H+ + dGMP in the cytosol. ATP:deoxyguanosine 5'-phosphotransferase (EC 2.7.1.113), encoded by ((1226335_._3_._peg_._1031 or 1226335_._3_._peg_._1032) and (1226335_._3_._peg_._1031 or 1226335_._3_._peg_._1032)) or (1226335_._3_._peg_._1031 or 1226335_._3_._peg_._1032).
- ATP + Deoxyadenosine <=> ADP + H+ + dAMP in the cytosol. ATP:deoxyadenosine 5'-phosphotransferase (EC 2.7.1.76), encoded by (1226335_._3_._peg_._1031 or 1226335_._3_._peg_._1032) and (1226335_._3_._peg_._1031 or 1226335_._3_._peg_._1032).
- H2O + dAMP => Phosphate + Deoxyadenosine in the cytosol. 2'-Deoxyadenosine 5'-monophosphate phosphohydrolase (EC 3.1.3.5), encoded by 1226335_._3_._peg_._1452 or 1226335_._3_._peg_._2595.
- H2O + H+ + Deoxyadenosine => NH3 + Deoxyinosine in the cytosol. Deoxyadenosine aminohydrolase (EC 3.5.4.4), encoded by 1226335_._3_._peg_._1358.

Genes: 1226335_._3_._peg_._2554, 1226335_._3_._peg_._846, 1226335_._3_._peg_._920, 1226335_._3_._peg_._590, 1226335_._3_._peg_._2352, 1226335_._3_._peg_._2577, 1226335_._3_._peg_._2354, 1226335_._3_._peg_._397, 1226335_._3_._peg_._1452, 1226335_._3_._peg_._2595, 1226335_._3_._peg_._1524, 1226335_._3_._peg_._1031, 1226335_._3_._peg_._1032, 1226335_._3_._peg_._1013, 1226335_._3_._peg_._1043, 1226335_._3_._peg_._1169, 1226335_._3_._peg_._2192, 1226335_._3_._peg_._2353, 1226335_._3_._peg_._2242, 1226335_._3_._peg_._2196, 1226335_._3_._peg_._2191, 1226335_._3_._peg_._884, 1226335_._3_._peg_._2189, 1226335_._3_._peg_._2317, 1226335_._3_._peg_._2188, 1226335_._3_._peg_._1731, 1226335_._3_._peg_._1732, 1226335_._3_._peg_._1442, 1226335_._3_._peg_._186, 1226335_._3_._peg_._1443, 1226335_._3_._peg_._187, 1226335_._3_._peg_._188, 1226335_._3_._peg_._155, 1226335_._3_._peg_._156, 1226335_._3_._peg_._2400, 1226335_._3_._peg_._1398, 1226335_._3_._peg_._2193, 1226335_._3_._peg_._2194, 1226335_._3_._peg_._2195, 1226335_._3_._peg_._2178, 1226335_._3_._peg_._1155, 1226335_._3_._peg_._1156, 1226335_._3_._peg_._1358, 1226335_._3_._peg_._2190